The Consensus Genome-Scale Metabolic Model of Yeast (hongzhonglu/digital_cell_course): Beta-alanine metabolism
Organism: Saccharomyces cerevisiae S288C
4 reactions and 3 genes.

1. aldehyde dehydrogenase (3-aminopropanal, NAD), EC 1.2.1.3
   3-aminopropanal + H2O + NAD => beta-alanine + 2 H+ + NADH  (cytoplasm)
   Genes: HFD1 or ALD3 or ALD2
   Evidence: PMID 12586697

2. beta-alanine:2-oxoglutarate aminotransferase, EC 2.6.1.19, 2.6.1.55
   2-oxoglutarate + beta-alanine <=> L-glutamate + 3-oxopropanoate  (cytoplasm)
   Note: metabolites observed in metabolomics data (PR #156)

3. 3-Oxopropanoate:NAD+ oxidoreductase (decarboxylating, CoA-acetylating), EC 1.2.1.-, 1.2.1.18, 1.2.1.27
   CoA + NAD + 3-oxopropanoate => acetyl-CoA + CO2 + NADH  (cytoplasm)
   Note: metabolites observed in metabolomics data (PR #156)

4. 3-Oxopropanoate:NADP+ oxidoreductase (decarboxylating, CoA-acetylating), EC 1.2.1.-, 1.2.1.18
   CoA + NADP(+) + 3-oxopropanoate => acetyl-CoA + CO2 + NADPH  (cytoplasm)
   Note: metabolites observed in metabolomics data (PR #156)

Genes: HFD1, ALD3, ALD2